Naphthalene degradation in Lactobacillus crispatus
Subsystem of Lactobacillus crispatus strain UMNLC14 (Tjmoutinho/Lactobacillus), a genome-scale metabolic model of Lactobacillus crispatus. It holds 7 reactions and 2 genes.
The model file names no subsystems; reactions are grouped by the subsystem or pathway that their identifiers have in BiGG, VMH, KEGG or MetaCyc, so a group may be only a fragment of its pathway.

reaction | equation | compartment | EC | gene rule | PMID
rxn04723_c: rxn04723 | H2O + NAD + 3-Methylsalicylaldehyde <=> NADH + 2 H+ + 3-Methylsalicylate | cytosol | 1.2.1.- | 47770__SBML_DOTOSBML_DOT__peg_._1202 | -
rxn04736_c: (2-naphthyl)methanol:NAD+ oxidoreductase | NAD + (2-Naphthyl)methanol <=> NADH + H+ + 2-Naphthaldehyde | cytosol | 1.1.1.1 | 47770__SBML_DOTOSBML_DOT__peg_._194 | -
rxn04737_c: rxn04737 | H2O + NAD + 2-Naphthaldehyde <=> NADH + 2 H+ + 2-Naphthoic acid | cytosol | 1.2.1.- | 47770__SBML_DOTOSBML_DOT__peg_._1202 | -
rxn02107_c: salicylaldehyde:NAD+ oxidoreductase | H2O + NAD + Salicylaldehyde <=> NADH + 2 H+ + SALC | cytosol | 1.2.1.-, 1.2.1.65 | 47770__SBML_DOTOSBML_DOT__peg_._1202 | -
rxn04726_c: 1-hydroxymethylnaphthalene:NAD+ oxidoreductase | NAD + 1-Naphthalenemethanol <=> NADH + H+ + 1-Naphthaldehyde | cytosol | 1.1.1.1 | 47770__SBML_DOTOSBML_DOT__peg_._194 | -
rxn04727_c: rxn04727 | H2O + NAD + 1-Naphthaldehyde <=> NADH + 2 H+ + 1-Naphthoic acid | cytosol | 1.2.1.- | 47770__SBML_DOTOSBML_DOT__peg_._1202 | -
rxn04744_c: rxn04744 | H2O + NAD + 4-Hydroxymethylsalicylaldehyde <=> NADH + 2 H+ + 4-Hydroxymethylsalicylate | cytosol | 1.2.1.- | 47770__SBML_DOTOSBML_DOT__peg_._1202 | -

Genes: 47770__SBML_DOTOSBML_DOT__peg_._1202, 47770__SBML_DOTOSBML_DOT__peg_._194